De Novo Triacylglycerol Biosynthesis TG(20:0/a-17:0/i-15:0) (SMP0034003, PW034905)

Organism: Homo sapiens
Category: Metabolic

Description
A triglyceride (TG, triacylglycerol, TAG, or triacylglyceride) is an ester derived from glycerol and three fatty acids. Triglycerides are the main constituents of body fat in humans and other animals, as well as vegetable fat. They are also present in the blood to enable the bidirectional transference of adipose fat and blood glucose from the liver, and are a major component of human skin oils. (Wikipedia) De novo biosynthesis of triglycerides is also known as the phosphatidic acid pathway, and it is mainly associated with the liver and adipose tissue. All membrane-localized enzymes are coloured dark green in the image. First, dihydroxyacetone phosphate (or glycerone phosphate) from glycolysis is used by the cytosolic enzyme glycerol-3-phosphate dehydrogenase [NAD(+)] to synthesize sn-glycerol 3-phosphate. Second, the mitochondrial outer membrane enzyme glycerol-3-phosphate acyltransferase esterifies an acyl-group to the sn-1 position of sn-glycerol 3-phosphate to form 1-acyl-sn-glycerol 3-phosphate (lysophosphatidic acid or LPA). The next three steps are localized to the endoplasmic reticulum membrane. The enzyme 1-acyl-sn-glycerol-3-phosphate acyltransferase converts LPA into phosphatidic acid (1,2-diacyl-sn-glycerol 3-phosphate) by esterifying an acyl-group to the sn-2 position of the glycerol backbone. Next, magnesium-dependent phosphatidate phosphatase catalyzes the conversion of phosphatidic acid into diacylglycerol. Last, the enzyme diacylglycerol O-acyltransferase synthesizes triacylglycerol from diacylglycerol and a fatty acyl-CoA.

Steps
1. NADH + Dihydroxyacetone phosphate + Hydrogen Ion => NAD + Glycerol 3-phosphate; catalyst: Glycerol-3-phosphate dehydrogenase [NAD(+)], cytoplasmic (GPD1)
2. Eicosanoyl-CoA + Glycerol 3-phosphate => Coenzyme A + LPA(20:0/0:0); catalyst: Glycerol-3-phosphate acyltransferase 1, mitochondrial (GPAM)
3. Anteisoheptadecanoyl-CoA + LPA(20:0/0:0) => Coenzyme A + PA(20:0/a-17:0); catalyst: 1-acyl-sn-glycerol-3-phosphate acyltransferase alpha (AGPAT1)
4. Water + PA(20:0/a-17:0) => DG(20:0/a-17:0/0:0) + Phosphate; catalyst: Phosphatidate phosphatase LPIN1 (LPIN1)
5. Isopentadecanoyl-CoA + DG(20:0/a-17:0/0:0) => Coenzyme A + TG(20:0/a-17:0/i-15:0); catalyst: Diacylglycerol O-acyltransferase 1 (DGAT1)

Linked pathways
Glycolysis via Dihydroxyacetone phosphate

Proteins
Glycerol-3-phosphate acyltransferase 1, mitochondrial (GPAM, Q9HCL2); Glycerol-3-phosphate dehydrogenase [NAD(+)], cytoplasmic (GPD1, P21695); 1-acyl-sn-glycerol-3-phosphate acyltransferase alpha (AGPAT1, Q99943); Diacylglycerol O-acyltransferase 1 (DGAT1, O75907); Phosphatidate phosphatase LPIN1 (LPIN1, Q14693)

Metabolites
Anteisoheptadecanoyl-CoA; Coenzyme A; DG(20:0/a-17:0/0:0); Dihydroxyacetone phosphate; Eicosanoyl-CoA; Glycerol 3-phosphate; Hydrogen Ion; Isopentadecanoyl-CoA; LPA(20:0/0:0); NAD; NADH; PA(20:0/a-17:0); Phosphate; TG(20:0/a-17:0/i-15:0); Water

References
PMID 18238778, PMID 21873652, PMID 16214399, PMID 8944226, PMID 24549054, PMID 7772607, PMID 14702039, PMID 17974005